AGORA2 Lactobacillus crispatus CTV 05: Pentose and glucuronate interconversions
Organism: Lactobacillus crispatus CTV 05
11 reactions and 19 genes.
Reactions are grouped by the subsystem they have in other AGORA2 strains.

reaction | equation | compartment | EC | gene rule | PMID
ABNTHL: D-Arabinonate hydro-lyase | D-Arabinonate <=> 2-Dehydro-3-deoxy-D-xylonate + H2O | cytoplasm | - | WP_005728570.1 or WP_005718618.1 | -
ABTOXy: L-arabinitol:NADP oxidoreductase | L-arabinitol + NADP+ <=> L-arabinose + H+ + NADPH | cytoplasm | 1.1.1.21 | LBKG_RS03310 or LBKG_RS02045 | -
ARAI: L-arabinose isomerase | L-arabinose <=> L-Ribulose | cytoplasm | 5.3.1.4 | LBKG_RS00520 or WP_005718227.1 or LBKG_RS05040 | -
DDGLK: 2-dehydro-3-deoxygluconokinase | 2-Dehydro-3-deoxy-D-gluconate + ATP => 2-Dehydro-3-deoxy-D-gluconate 6-phosphate + ADP + H+ | cytoplasm | 2.7.1.178, 2.7.1.45 | LBKG_RS09415 | -
GDPGALP: GDP-L-galactose phosphorylase | phosphate + GDP-L-galactose <=> D-galactopyranose 1-phosphate + GDP + H+ | cytoplasm | - | WP_005727634.1 | -
GLHAH: D-Galactono-1,4-lactone hydroxyacylhydrolase | gamma-D-Galactonolactone + H2O <=> D-Galactonate + H+ | cytoplasm | - | pth | -
RB5PE: L-ribulose-5-phosphate 3-epimerase | L-Ribulose 5-phosphate <=> L-Xylulose 5-phosphate | cytoplasm | - | WP_005720244.1 or LBKG_RS08415 or WP_005718431.1 | -
RBP4E: L-ribulose-phosphate 4-epimerase | L-Ribulose 5-phosphate <=> D-xylulose 5-phosphate(2-) | cytoplasm | 5.1.3.4 | LBKG_RS06790 or WP_005721610.1 | -
RMPA2: Rhamnulose-1-phosphate aldolase (xylulose-1-phosphate) | L-Xylulose 1-phosphate => Dihydroxyacetone phosphate + glycolaldehyde | cytoplasm | 4.1.2.19 | LBKG_RS06780 | -
UCPGPT: UDP galactose:undecaprenyl-phosphate galactose phosphotransferase | Undecaprenyl phosphate + UDP-D-galactose(2-) <=> alpha-D-Galactosyl-diphosphoundecaprenol + UMP | cytoplasm | - | LBKG_RS00780 | -
XYLI1: xylose isomerase | aldehydo-D-xylose <=> D-xylulose | cytoplasm | 5.3.1.5 | WP_005718758.1 or LBKG_RS05010 | -

Genes: WP_005728570.1, WP_005718618.1, LBKG_RS03310, LBKG_RS02045, LBKG_RS00520, WP_005718227.1, LBKG_RS05040, LBKG_RS09415, WP_005727634.1, pth, WP_005720244.1, LBKG_RS08415, WP_005718431.1, LBKG_RS06790, WP_005721610.1, LBKG_RS06780, LBKG_RS00780, WP_005718758.1, LBKG_RS05010